One subsystem of Path2Models BMID000000140215, a genome-scale metabolic model of Streptococcus equi subsp. equi (strain 4047): 19 reactions and 7 genes.
The model assigns no subsystems; reactions are grouped by the KEGG pathway of their KEGG reaction, so a group may be only a fragment of its pathway. Arrows are two-way because the pipeline did not curate directions.

1. dihydrofolate:NAD+ oxidoreductase, EC 1.5.1.3
   H(+) + NADH(2-) + folate ⇌ dihydrofolate(2-) + NAD(+)  (intracellular)
   Genes: SEQ_1111

2. 5,6,7,8-tetrahydrofolate:NAD+ oxidoreductase, EC 1.5.1.3
   H(+) + NADH(2-) + dihydrofolate(2-) ⇌ (6S)-5,6,7,8-tetrahydrofolate + NAD(+)  (intracellular)
   Genes: SEQ_1111

3. 5,6,7,8-tetrahydrofolate:NAD+ oxidoreductase, EC 1.5.1.3
   2 H(+) + 2 NADH(2-) + folate ⇌ (6S)-5,6,7,8-tetrahydrofolate + 2 NAD(+)  (intracellular)
   Genes: SEQ_1111

4. 5,6,7,8-tetrahydrofolate:NADP+ oxidoreductase, EC 1.5.1.3
   H(+) + dihydrofolate(2-) + NADPH ⇌ NADP(+) + (6S)-5,6,7,8-tetrahydrofolate  (intracellular)
   Genes: SEQ_1111

5. dihydrofolate:NADP+ oxidoreductase, EC 1.5.1.3
   H(+) + NADPH + folate ⇌ dihydrofolate(2-) + NADP(+)  (intracellular)
   Genes: SEQ_1111

6. 7,8-dihydropteroate:L-glutamate ligase (ADP-forming), EC 6.3.2.12, 6.3.2.17
   H(+) + dihydrofolate(2-) + ADP + phosphate ⇌ ATP + L-glutamate + 7,8-dihydropteroate  (intracellular)
   Genes: SEQ_1123

7. 2-amino-4-hydroxy-6-hydroxymethyl-7,8-dihydropteridine-diphosphate:4-aminobenzoate 2-amino-4-hydroxydihydropteridine-6-methenyltransferase, EC 2.5.1.15
   2-Amino-4-hydroxy-6-hydroxymethyl-7,8-dihydropteridine diphosphate + 4-aminobenzoate ⇌ diphosphate(3-) + 7,8-dihydropteroate  (intracellular)
   Genes: SEQ_1125

8. 2-amino-4-hydroxy-6-hydroxymethyl-7,8-dihydropteridine:4-aminobenzoate 2-amino-4-hydroxydihydropteridine-6-methenyltransferase, EC 2.5.1.15
   H2O + 7,8-dihydropteroate ⇌ 4-aminobenzoate + 2-amino-6-(hydroxymethyl)-7,8-dihydropteridin-4-ol  (intracellular)
   Genes: SEQ_1125

9. ATP:2-amino-4-hydroxy-6-hydroxymethyl-7,8-dihydropteridine 6'-pyrophosphotransferase, EC 2.7.6.3
   H(+) + 2-Amino-4-hydroxy-6-hydroxymethyl-7,8-dihydropteridine diphosphate + AMP ⇌ ATP + 2-amino-6-(hydroxymethyl)-7,8-dihydropteridin-4-ol  (intracellular)
   Genes: SEQ_1127

10. 2-amino-4-hydroxy-6-(D-erythro-1,2,3-trihydroxypropyl)-7,8-dihydropteridine glycolaldehyde-lyase, EC 4.1.2.25
   7,8-dihydroneopterin ⇌ glycolaldehyde + 2-amino-6-(hydroxymethyl)-7,8-dihydropteridin-4-ol  (intracellular)
   Genes: SEQ_1126

11. 4-amino-4-deoxychorismate pyruvate-lyase, EC 4.1.3.38
   H(+) + pyruvate + 4-aminobenzoate ⇌ 4-amino-4-deoxychorismate(1-)  (intracellular)
   Genes: SEQ_2030

12. chorismate:L-glutamine aminotransferase, EC 2.6.1.85
   chorismate(2-) + L-glutamine zwitterion ⇌ 4-amino-4-deoxychorismate(1-) + L-glutamate  (intracellular)
   Genes: SEQ_2030

13. Tetrahydrofolyl-[Glu](n):L-glutamate gamma-ligase (ADP-forming), EC 6.3.2.17
   Tetrahydrofolyl-[Glu](n) + ATP + L-glutamate ⇌ Tetrahydrofolyl-[Glu](n) + ADP + phosphate  (intracellular)
   Genes: SEQ_1123

14. Tetrahydrofolate:L-glutamate gamma-ligase (ADP-forming), EC 6.3.2.17
   ATP + (6S)-5,6,7,8-tetrahydrofolate + L-glutamate ⇌ a tetrahydrofolate-glutamate + ADP + phosphate  (intracellular)
   Genes: SEQ_1123

15. 5,6,7,8-tetrahydrofolate:NADP+ oxidoreductase, EC 1.5.1.3
   2 H(+) + 2 NADPH + folate ⇌ 2 NADP(+) + (6S)-5,6,7,8-tetrahydrofolate  (intracellular)
   Genes: SEQ_1111

16. 2-Amino-4-hydroxy-6-(erythro-1,2,3-trihydroxypropyl) dihydropteridine triphosphate hydrolase, EC 3.5.4.16
   H(+) + H2O + 7,8-dihydroneopterin 3'-triphosphate(4-) ⇌ 2,5-Diamino-6-(5'-triphosphoryl-3',4'-trihydroxy-2'-oxopentyl)- amino-4-oxopyrimidine  (intracellular)
   Genes: SEQ_1124

17. 2,5-Diaminopyrimidine nucleoside triphosphate mutase, EC 3.5.4.16
   H(+) + triaminopyrimidine triphosphate ⇌ 2,5-Diamino-6-(5'-triphosphoryl-3',4'-trihydroxy-2'-oxopentyl)- amino-4-oxopyrimidine  (intracellular)
   Genes: SEQ_1124

18. GTP 8,9-hydrolase, EC 3.5.4.16
   H(+) + H2O + GTP ⇌ Formamidopyrimidine nucleoside triphosphate  (intracellular)
   Genes: SEQ_1124

19. formamidopyrimidine nucleoside triphosphate amidohydrolase, EC 3.5.4.16
   H2O + Formamidopyrimidine nucleoside triphosphate ⇌ 2 H(+) + formate + triaminopyrimidine triphosphate  (intracellular)
   Genes: SEQ_1124

Subsystem: Folate biosynthesis